Porphyrin and chlorophyll metabolism in Pseudomonas fulva (strain 12-X)
Subsystem of Path2Models BMID000000141658, a genome-scale metabolic model of Pseudomonas fulva (strain 12-X). It holds 56 reactions and 73 genes.
The model assigns no subsystems; reactions are grouped by the KEGG pathway of their KEGG reaction, so a group may be only a fragment of its pathway. Arrows are two-way because the pipeline did not curate directions.

1. succinyl-CoA:glycine C-succinyltransferase (decarboxylating) (MNXR628_i), EC 2.3.1.37
   H(+) + glycine + succinyl-CoA(5-) <-> CoA + CO(2) + 5-aminolevulinate  (intracellular)
   Genes: Psefu_2141
   KEGG R00830

2. 5-aminolevulinate hydro-lyase (adding 5-aminolevulinate and cyclizing; porphobilinogen-forming) (MNXR4380_i), EC 4.2.1.24
   H(+) + 2 H2O + porphobilinogen(1-) <-> 2 5-aminolevulinate  (intracellular)
   Genes: Psefu_4202 or MetaCyc_GHQV_4282_MONOMER
   KEGG R00036

3. (S)-4-Amino-5-oxopentanoate 4,5-aminomutase (MNXR2422_i), EC 5.4.3.8
   5-aminolevulinate <-> (S)-4-amino-5-oxopentanoic acid zwitterion  (intracellular)
   Genes: Psefu_1211 or Psefu_2354 or Psefu_3449 or MetaCyc_GHQV_1237_MONOMER or MetaCyc_GHQV_2387_MONOMER or MetaCyc_GHQV_3519_MONOMER
   KEGG R02272

4. L-glutamate-semialdehyde: NADP+ oxidoreductase(L-glutamyl-tRNA(Glu)-forming) (MNXR48203_i), EC 1.2.1.70
   H(+) + NADPH + L-glutamyl-tRNA(Glu) <-> (S)-4-amino-5-oxopentanoic acid zwitterion + NADP(+) + tRNA(Glu)  (intracellular)
   Genes: Psefu_0925 or MetaCyc_GHQV_951_MONOMER
   KEGG R04109

5. R05812 (MNXR55165_i), EC 1.3.1.54
   H(+) + cobalt-precorrin-6A + NADPH <-> NADP(+) + cobalt-dihydro-precorrin 6  (intracellular)
   Genes: Psefu_0058
   KEGG R05812

6. precorrin-6Y:NADP+ oxidoreductase (MNXR32809_i), EC 1.3.1.54
   H(+) + H(+) + precorrin-6A + NADPH <-> NADP(+) + precorrin-6B  (intracellular)
   Genes: Psefu_0058
   KEGG R05150

7. magnesium-protoporphyrin-IX 13-monomethyl ester,NADPH:oxygen oxidoreductase (hydroxylating) (MNXR51738_i), EC 1.14.13.81
   H2O + NADP(+) + 131-hydroxy-magnesium-protoporphyrin IX 13-monomethyl ester <-> H(+) + dioxygen + NADPH + magnesium-protoporphyrin IX 13-monomethyl ester  (intracellular)
   KEGG R06265

8. S-adenosyl-L-methionine:magnesium-protoporphyrin-IX O-methyltransferase (MNXR51131_i), EC 2.1.1.11
   S-adenosyl-L-homocysteine + magnesium-protoporphyrin IX 13-monomethyl ester <-> S-adenosyl-L-methionine + Mg-protoporphyrin  (intracellular)
   KEGG R04237

9. coproporphyrinogen-III:S-adenosyl-L-methionine oxidoreductase(decarboxylating) (MNXR1273_i), EC 1.3.99.22
   2 CO(2) + 2 5'-deoxyadenosine + protoporphyrinogen(2-) + 2 L-methionine zwitterion <-> 2 S-adenosyl-L-methionine + coproporphyrinogen III(4-)  (intracellular)
   Genes: Psefu_0298 or Psefu_2875 or Psefu_0049 or MetaCyc_GHQV_304_MONOMER or MetaCyc_GHQV_2925_MONOMER
   KEGG R06895

10. S-adenosyl-L-methionine:uroporphyrin-III C-methyltransferase (MNXR32574_i), EC 2.1.1.107
   H(+) + 2 S-adenosyl-L-homocysteine + dihydrosirohydrochlorin <-> 2 S-adenosyl-L-methionine + uroporphyrinogen III(8-)  (intracellular)
   Genes: Psefu_0402 or Psefu_2338 or Psefu_3355
   KEGG R03194

11. S-adenosyl-L-methionine:cobalt-factor-II C20-methyltransferase (MNXR59918_i), EC 2.1.1.151
   H(+) + S-adenosyl-L-homocysteine + cobalt-factor III <-> S-adenosyl-L-methionine + cobalt-sirohydrochlorin  (intracellular)
   Genes: Psefu_0054
   KEGG R05808

12. R05809 (MNXR30917_i), EC 2.1.1.131
   S-adenosyl-L-homocysteine + cobalt-precorrin 4 <-> S-adenosyl-L-methionine + cobalt-precorrin 3  (intracellular)
   Genes: Psefu_0053
   KEGG R05809

13. cobalt-precorrin-4 methyltransferase (MNXR30918_i), EC 2.1.1.133
   H(+) + S-adenosyl-L-homocysteine + cobalt-precorrin 5 <-> S-adenosyl-L-methionine + cobalt-precorrin 4  (intracellular)
   Genes: Psefu_4442
   KEGG R05810

14. S-adenosyl-L-methionine:precorrin-4 C20-methyltransferase (MNXR32098_i), EC 2.1.1.130
   H(+) + precorrin-3A(7-) + S-adenosyl-L-homocysteine <-> S-adenosyl-L-methionine + dihydrosirohydrochlorin  (intracellular)
   Genes: Psefu_0054
   KEGG R03948

15. S-adenosyl-L-methionine:precorrin-3B C17-methyltransferase (MNXR4114_i), EC 2.1.1.131
   2 H(+) + precorrin-4(8-) + S-adenosyl-L-homocysteine <-> precorrin-3B(7-) + S-adenosyl-L-methionine  (intracellular)
   Genes: Psefu_0053
   KEGG R05180

16. S-adenosyl-L-methionine:precorrin-4 C11 methyltransferase (MNXR4113_i), EC 2.1.1.133
   H(+) + precorrin-5(8-) + S-adenosyl-L-homocysteine <-> precorrin-4(8-) + S-adenosyl-L-methionine  (intracellular)
   Genes: Psefu_4442 or MetaCyc_GHQV_4522_MONOMER
   KEGG R05181

17. R05219 (MNXR4564_i), EC 2.1.1.152
   2 H(+) + precorrin-6A + S-adenosyl-L-homocysteine + acetate <-> precorrin-5(8-) + S-adenosyl-L-methionine + H2O  (intracellular)
   Genes: Psefu_2670
   KEGG R05219

18. S-Adenosyl-L-methionine:1-precorrin-6Y C5,15-methyltransferase (C-12-decarboxylating) (MNXR32100_i), EC 2.1.1.132
   2 H(+) + CO(2) + precorrin-8X(7-) + 2 S-adenosyl-L-homocysteine <-> 2 S-adenosyl-L-methionine + precorrin-6B  (intracellular)
   Genes: Psefu_0057 or MetaCyc_GHQV_57_MONOMER
   KEGG R05149

19. precorrin-3A,NADH:oxygen oxidoreductase (20-hydroxylating) (MNXR8364_i), EC 1.14.13.83
   H(+) + NADH(2-) + precorrin-3A(7-) + dioxygen <-> precorrin-3B(7-) + H2O + NAD(+)  (intracellular)
   Genes: Psefu_0056
   KEGG R05217

20. S-Adenosyl-L-methionine:uroporphyrin-III C-methyltransferase (MNXR32398_i), EC 1.3.1.76, 2.1.1.107
   H(+) + NADH(2-) + sirohydrochlorin <-> NAD(+) + dihydrosirohydrochlorin  (intracellular)
   Genes: Psefu_2338
   KEGG R03947

21. Uroporphyrinogen-III carboxy-lyase (MNXR5288_i), EC 4.1.1.37
   4 H(+) + uroporphyrinogen III(8-) <-> 4 CO(2) + coproporphyrinogen III(4-)  (intracellular)
   Genes: Psefu_0432 or MetaCyc_GHQV_438_MONOMER
   KEGG R03197

22. Coproporphyrinogen:oxygen oxidoreductase(decarboxylating) (MNXR1272_i), EC 1.3.3.3
   2 H(+) + dioxygen + coproporphyrinogen III(4-) <-> 2 CO(2) + 2 H2O + protoporphyrinogen(2-)  (intracellular)
   Genes: Psefu_0049 or Psefu_0298 or Psefu_2875 or MetaCyc_GHQV_49_MONOMER
   KEGG R03220

23. Uroporphyrinogen I carboxy-lyase (MNXR5289_i), EC 4.1.1.37
   4 H(+) + uroporphyrinogen I <-> 4 CO(2) + coproporphyrinogen I  (intracellular)
   Genes: Psefu_0432 or MetaCyc_GHQV_438_MONOMER
   KEGG R04972

24. L-threonine-O-3-phosphate carboxy-lyase (MNXR5061_i), EC 4.1.1.81
   H(+) + O-phosphonato-L-threonine(2-) <-> CO(2) + (R)-1-ammoniopropan-2-yl phosphate(1-)  (intracellular)
   Genes: MetaCyc_GHQV_1908_MONOMER
   KEGG R06530

25. adenosylcobyric acid:(R)-1-aminopropan-2-yl phosphate ligase (MNXR469_i), EC 6.3.1.10
   H(+) + ADP + adenosylcobinamide phosphate(1-) + phosphate <-> (R)-1-ammoniopropan-2-yl phosphate(1-) + ATP + adenosylcobyrate  (intracellular)
   Genes: Psefu_1877 or Psefu_1878 or MetaCyc_GHQV_1907_MONOMER
   KEGG R06529

26. R05225 (MNXR36170_i), EC 6.3.5.10
   4 H(+) + 4 ADP + adenosylcobyrate + 4 L-glutamate + 4 phosphate <-> adenosylcob(III)yrinate a,c-diamide + 4 H2O + 4 ATP + 4 L-glutamine zwitterion  (intracellular)
   Genes: Psefu_1879 or MetaCyc_GHQV_1909_MONOMER
   KEGG R05225

27. ATP:cob(I)yrinic acid-a,c-diamide Cobeta-adenosyltransferase (MNXR55175_i), EC 2.5.1.17
   H(+) + ATP + Cob(I)yrinate a,c diamide <-> adenosylcob(III)yrinate a,c-diamide + triphosphate(4-)  (intracellular)
   Genes: Psefu_1874 or Psefu_3550
   KEGG R05220

28. ATP:cobinamide Cobeta-adenosyltransferase (MNXR1053_i), EC 2.5.1.17
   H(+) + cob(I)inamide + ATP <-> triphosphate(4-) + adenosylcobinamide  (intracellular)
   Genes: Psefu_1874 or Psefu_3550 or MetaCyc_GHQV_1904_MONOMER or MetaCyc_GHQV_3620_MONOMER
   KEGG R07268

29. R05221 (MNXR495_i), EC 2.7.1.156
   H(+) + ADP + adenosylcobinamide phosphate(1-) <-> ATP + adenosylcobinamide  (intracellular)
   Genes: Psefu_1880
   KEGG R05221

30. R06558 (MNXR60183_i), EC 2.7.1.156
   H(+) + GTP + adenosylcobinamide <-> H(+) + GDP(2-) + adenosylcobinamide phosphate(1-)  (intracellular)
   Genes: Psefu_1880
   KEGG R06558

31. R05222 (MNXR356_i), EC 2.7.7.62
   H(+) + GTP + adenosylcobinamide phosphate(1-) <-> diphosphate(3-) + adenosylcobinamide-GDP  (intracellular)
   Genes: Psefu_1880 or MetaCyc_GHQV_1910_MONOMER
   KEGG R05222

32. R05223 (MNXR496_i), EC 2.7.8.26
   H(+) + GMP(3-) + adenosylcobalamin <-> adenosylcobinamide-GDP + alpha-ribazole  (intracellular)
   Genes: Psefu_1883 or MetaCyc_GHQV_1913_MONOMER
   KEGG R05223

33. R04594 (MNXR4671_i), EC 3.1.3.73
   alpha-ribazole + phosphate <-> alpha-ribazole 5'-phosphate(2-) + H2O  (intracellular)
   Genes: Psefu_1882 or MetaCyc_GHQV_1912_MONOMER
   KEGG R04594

34. Nicotinate-nucleotide:dimethylbenzimidazole phospho-D-ribosyltransferase (MNXR3837_i), EC 2.4.2.21
   H(+) + alpha-ribazole 5'-phosphate(2-) + nicotinate <-> 5,6-dimethylbenzimidazole + nicotinate beta-D-ribonucleotide  (intracellular)
   Genes: Psefu_1881 or MetaCyc_GHQV_1911_MONOMER
   KEGG R04148

35. protoheme IX farnesyltransferase (MNXR55622_i), EC 2.5.1.-
   H2O + heme b + Farnesyl diphosphate <-> diphosphate(3-) + ferroheme o  (intracellular)
   Genes: Psefu_1015 or MetaCyc_GHQV_1041_MONOMER
   KEGG R07411

36. L-glutamate:tRNA(Glu) ligase (AMP-forming) (MNXR48752_i), EC 6.1.1.17, 6.1.1.24
   ATP + L-glutamate + tRNA(Glu) <-> diphosphate(3-) + AMP + L-glutamyl-tRNA(Glu)  (intracellular)
   Genes: Psefu_3083 or MetaCyc_GHQV_3142_MONOMER
   KEGG R05578

37. adenosylcobyric acid:(R)-1-aminopropan-2-ol ligase (ADP-forming) (MNXR468_i), EC 6.3.1.10
   H(+) + adenosylcobinamide + ADP + phosphate <-> (2R)-2-hydroxypropylammonium + ATP + adenosylcobyrate  (intracellular)
   Genes: Psefu_1877 or Psefu_1878
   KEGG R07302

38. adenosylcobinamide amidohydrolase (MNXR494_i), EC 3.5.1.90
   H2O + adenosylcobinamide <-> (2R)-2-hydroxypropylammonium + adenosylcobyrate  (intracellular)
   Genes: Psefu_1877 or Psefu_1878
   KEGG R05226

39. ATP:cob(I)alamin Co-beta-adenosyltransferase (MNXR39725_i), EC 2.5.1.17
   H(+) + ATP + cob(I)alamin <-> triphosphate(4-) + adenosylcobalamin  (intracellular)
   Genes: MetaCyc_GHQV_1904_MONOMER or MetaCyc_GHQV_3620_MONOMER
   KEGG R01492

40. R05224 (MNXR36169_i), EC 6.3.5.9
   2 H2O + 2 ATP + 2 L-glutamine zwitterion + hydrogenobyrinate <-> 2 H(+) + 2 ADP + 2 L-glutamate + 2 phosphate + hydrogenobyrinate a,c-diamide  (intracellular)
   Genes: Psefu_1875 or MetaCyc_GHQV_474_MONOMER or MetaCyc_GHQV_1905_MONOMER or MetaCyc_GHQV_1972_MONOMER or MetaCyc_GHQV_1980_MONOMER or MetaCyc_GHQV_2177_MONOMER or MetaCyc_GHQV_4567_MONOMER
   KEGG R05224

41. cobyrinate:L-glutamine amido-ligase (ADP-forming) (MNXR36227_i), EC 6.3.5.11
   2 H(+) + 2 ADP + 2 L-glutamate + 2 phosphate + cob(II)yrinic acid a,c diamide(4-) <-> cob(II)yrinate(6-) + 2 H2O + 2 ATP + 2 L-glutamine zwitterion  (intracellular)
   Genes: Psefu_1875
   KEGG R05815

42. R05814 (MNXR55166_i), EC 5.4.1.2
   cob(II)yrinate(6-) <-> cobalt-precorrin-8X  (intracellular)
   Genes: Psefu_0055
   KEGG R05814

43. hydrogenobyrinic-acid-a,c-diamide:cobalt cobalt-ligase (ADP-forming) (MNXR55153_i), EC 6.6.1.2
   H2O + ATP + Co(2+) + hydrogenobyrinate a,c-diamide <-> 3 H(+) + ADP + phosphate + cob(II)yrinic acid a,c diamide(4-)  (intracellular)
   Genes: Psefu_4437 or MetaCyc_GHQV_4517_MONOMER
   KEGG R05227

44. protoporphyrinogen-IX:oxygen oxidoreductase (MNXR56673_i), EC 1.3.3.4
   3 hydrogen peroxide + Protoporphyrin <-> protoporphyrinogen(2-) + 3 dioxygen  (intracellular)
   KEGG R03222

45. magnesium-protoporphyrin-IX 13-monomethyl ester,NADPH:oxygen oxidoreductase (hydroxylating) (MNXR37660_i), EC 1.14.13.81
   2 H2O + NADP(+) + 131-oxo-magnesium-protoporphyrin IX 13-monomethyl ester <-> H(+) + dioxygen + NADPH + 131-hydroxy-magnesium-protoporphyrin IX 13-monomethyl ester  (intracellular)
   KEGG R06266

46. magnesium-protoporphyrin-IX 13-monomethyl ester,NADPH:oxygen oxidoreductase (hydroxylating) (MNXR37661_i), EC 1.14.13.81
   2 H2O + NADP(+) + divinyl protochlorophyllide a <-> H(+) + dioxygen + NADPH + 131-oxo-magnesium-protoporphyrin IX 13-monomethyl ester  (intracellular)
   KEGG R06267

47. Hydroxymethylbilane hydro-lyase(cyclizing) (MNXR5287_i), EC 4.2.1.75
   H2O + uroporphyrinogen III(8-) <-> preuroporphyrinogen(8-)  (intracellular)
   Genes: Psefu_0401
   KEGG R03165

48. porphobilinogen:(4-[2-carboxyethyl]-3-[carboxymethyl]pyrrol-2-yl)methyltransferase (hydrolysing) (MNXR2980_i), EC 2.5.1.61, 4.2.1.24, 4.3.1.8
   H2O + 4 porphobilinogen(1-) <-> 4 NH4(+) + preuroporphyrinogen(8-)  (intracellular)
   Genes: Psefu_0400
   KEGG R00084

49. Magnesium-protoporphyrin IX chelatase (MNXR55730_i), EC 6.6.1.1
   H2O + ATP + Mg(2+) + Protoporphyrin <-> 3 H(+) + ADP + phosphate + Mg-protoporphyrin  (intracellular)
   Genes: Psefu_4430 or MetaCyc_GHQV_4509_MONOMER or MetaCyc_GHQV_4510_MONOMER
   KEGG R03877

50. Chlorophyllide-a:NADP+ 7,8-oxidoreductase (MNXR38018_i), EC 1.3.1.33
   H(+) + NADPH + monovinyl protochlorophyllide a <-> NADP(+) + chlorophyllide a  (intracellular)
   KEGG R03845

51. ATP-dependent ferredoxin:protochlorophyllide-a 7,8-oxidoreductase (MNXR60060_i), EC 1.3.7.7
   reduced ferredoxin + 2 ATP + chlorophyllide a <-> oxidized ferredoxin + 2 ADP + 2 phosphate + monovinyl protochlorophyllide a  (intracellular)
   KEGG R06282

52. chlorophyllide-a:NADP+ oxidoreductase (MNXR38021_i), EC 1.3.1.33, 1.3.1.75
   H(+) + NADPH + divinyl protochlorophyllide a <-> NADP(+) + monovinyl protochlorophyllide a  (intracellular)
   KEGG R06896

53. protoheme ferro-lyase (protoporphyrin-forming) (MNXR55401_i), EC 4.99.1.1
   2 H(+) + heme b <-> Fe(2+) + Protoporphyrin  (intracellular)
   Genes: Psefu_0940 or MetaCyc_GHQV_966_MONOMER
   KEGG R00310

54. S-Adenosyl-L-methionine:uroporphyrin-III C-methyltransferase (MNXR55914_i), EC 4.99.1.4
   H(+) + 2 H(+) + siroheme <-> Fe(2+) + sirohydrochlorin  (intracellular)
   Genes: Psefu_2338 or MetaCyc_GHQV_2371_MONOMER
   KEGG R02864

55. Precorrin 8X 11,12-methylmutase (MNXR32101_i), EC 5.4.1.2
   H(+) + precorrin-8X(7-) <-> hydrogenobyrinate  (intracellular)
   Genes: Psefu_0055 or MetaCyc_GHQV_55_MONOMER
   KEGG R05177

56. cobalt-precorrin 5A acylhydrolase (MNXR60510_i), EC 3.7.1.12
   H(+) + acetaldehyde + Cobalt-precorrin 5B <-> 2 H(+) + H2O + cobalt-precorrin 5  (intracellular)
   Genes: Psefu_0053 or Psefu_4441
   KEGG R07772

Genes: Psefu_2141, Psefu_0298, Psefu_2875, Psefu_0049, MetaCyc_GHQV_304_MONOMER, MetaCyc_GHQV_2925_MONOMER, MetaCyc_GHQV_49_MONOMER, Psefu_1015, MetaCyc_GHQV_1041_MONOMER, Psefu_0940, MetaCyc_GHQV_966_MONOMER, Psefu_4430, MetaCyc_GHQV_4509_MONOMER, MetaCyc_GHQV_4510_MONOMER, Psefu_0432, MetaCyc_GHQV_438_MONOMER, Psefu_0401, Psefu_0402, Psefu_2338, Psefu_3355, Psefu_0400, Psefu_4202, MetaCyc_GHQV_4282_MONOMER, Psefu_1211, Psefu_2354, Psefu_3449, MetaCyc_GHQV_1237_MONOMER, MetaCyc_GHQV_2387_MONOMER, MetaCyc_GHQV_3519_MONOMER, Psefu_0925, MetaCyc_GHQV_951_MONOMER, Psefu_3083, MetaCyc_GHQV_3142_MONOMER, MetaCyc_GHQV_2371_MONOMER, Psefu_0054, Psefu_0053, Psefu_4442, Psefu_0058, Psefu_0056, MetaCyc_GHQV_4522_MONOMER, Psefu_2670, Psefu_0055, MetaCyc_GHQV_55_MONOMER, Psefu_1875, MetaCyc_GHQV_474_MONOMER, MetaCyc_GHQV_1905_MONOMER, MetaCyc_GHQV_1972_MONOMER, MetaCyc_GHQV_1980_MONOMER, MetaCyc_GHQV_2177_MONOMER, MetaCyc_GHQV_4567_MONOMER, Psefu_4437, MetaCyc_GHQV_4517_MONOMER, Psefu_1874, Psefu_3550, Psefu_1879, MetaCyc_GHQV_1909_MONOMER, MetaCyc_GHQV_1904_MONOMER, MetaCyc_GHQV_3620_MONOMER, Psefu_1880, MetaCyc_GHQV_1910_MONOMER, Psefu_1883, MetaCyc_GHQV_1913_MONOMER, Psefu_1882, MetaCyc_GHQV_1912_MONOMER, Psefu_1881, MetaCyc_GHQV_1911_MONOMER, Psefu_1877, Psefu_1878, MetaCyc_GHQV_1907_MONOMER, Psefu_0057, MetaCyc_GHQV_57_MONOMER, Psefu_4441, MetaCyc_GHQV_1908_MONOMER